One subsystem of AGORA2 Helicobacter pylori HP260AFii, a genome-scale metabolic model of Helicobacter pylori HP260AFii, version 2.01: 12 reactions and 7 genes.
Reactions are grouped by the subsystem they have in other AGORA2 strains.

1. hydroxycinnamoyl-CoA:anthocyanidin 3,5-diglucoside 5-O-glucoside-6-O-hydroxycinnamoyltransferase
   Caffeoyl-CoA + Pelargonidin 3,5-di-beta-D-glucoside <=> CoA + H+ + Pelargonidin 3-glucoside 5-caffeoylglucoside  (cytoplasm)
   Genes: HMPREF1449_RS10165

2. hydroxycinnamoyl-CoA:anthocyanidin 3,5-diglucoside 5-O-glucoside-6-O-hydroxycinnamoyltransferase
   Caffeoyl-CoA + Delphinidin 3,5-diglucoside <=> CoA + Delphinidin 3-glucoside 5-caffoyl-glucoside + H+  (cytoplasm)
   Genes: HMPREF1449_RS10165

3. hydroxycinnamoyl-CoA:anthocyanidin 3,5-diglucoside 5-O-glucoside-6-O-hydroxycinnamoyltransferase
   4-coumaroyl-CoA(4-) + Pelargonidin 3,5-di-beta-D-glucoside <=> Pelargonidin 3-O-beta-D-glucoside 5-O-(6-coumaroyl-beta-D-glucoside) + CoA  (cytoplasm)
   Genes: HMPREF1449_RS10165

4. hydroxycinnamoyl-CoA:anthocyanidin 3,5-diglucoside 5-O-glucoside-6-O-hydroxycinnamoyltransferase
   4-coumaroyl-CoA(4-) + Delphinidin 3,5-diglucoside <=> Delphinidin 3-O-beta-D-glucoside 5-O-(6-coumaroyl-beta-D-glucoside) + CoA  (cytoplasm)
   Genes: HMPREF1449_RS10165

5. hydroxycinnamoyl-CoA:anthocyanidin 3,5-diglucoside 5-O-glucoside-6-O-hydroxycinnamoyltransferase
   Caffeoyl-CoA + Cyanin <=> Cyanidin 3-glucoside 5-caffeoylglucoside + CoA + H+  (cytoplasm)
   Genes: HMPREF1449_RS10165

6. hydroxycinnamoyl-CoA:anthocyanidin 3,5-diglucoside 5-O-glucoside-6-O-hydroxycinnamoyltransferase
   4-coumaroyl-CoA(4-) + Cyanin <=> Cyanidin 3-O-beta-D-glucoside 5-O-(6-coumaroyl-beta-D-glucoside) + CoA  (cytoplasm)
   Genes: HMPREF1449_RS10165

7. Malonyl-CoA:anthranilate N-malonyltransferase
   anthranilate + Malonyl-CoA <=> CoA + N-Malonylanthranilate  (cytoplasm)
   Genes: HMPREF1449_RS04750

8. S-adenosyl-L-methionine:16-methoxy-2,3-dihydro-3-hydroxytabersonine N-methyltransferase
   16-Methoxy-2,3-dihydro-3-hydroxytabersonine + S-Adenosyl-L-methionine <=> S-Adenosyl-L-homocysteine + Deacetoxyvindoline + H+  (cytoplasm)
   Genes: WP_001952240.1 or HMPREF1449_RS07230

9. S-Adenosyl-L-methionine:5,7,4-trihydroxyflavone 4-O-methyltransferase
   S-Adenosyl-L-methionine + Apigenin <=> Acacetin + S-Adenosyl-L-homocysteine + H+  (cytoplasm)
   Genes: HMPREF1449_RS09465

10. (R)-mandelate:NAD+ 2-oxidoreductase
   NAD+ + (R)-Mandelate <=> Benzoylformate + H+ + NADH  (cytoplasm)
   Genes: HMPREF1449_RS05790 or WP_001952364.1

11. (R)-(+)-Citronellal:NAD+ Oxidoreductase
   H2O + NAD+ + (R)-(+)-Citronellal <=> Citronellate + 2 H+ + NADH  (cytoplasm)
   Genes: HMPREF1449_RS05790 or WP_001952364.1

12. (S)-(-)-Citronellal:NAD+ Oxidoreductase
   H2O + NAD+ + (S)-3,7-Dimethyloct-6-enal <=> Citronellate + 2 H+ + NADH  (cytoplasm)
   Genes: HMPREF1449_RS05790 or WP_001952364.1

Genes: HMPREF1449_RS10165, HMPREF1449_RS04750, WP_001952240.1, HMPREF1449_RS07230, HMPREF1449_RS05790, WP_001952364.1, HMPREF1449_RS09465

Subsystem: Flavonoid, isoflavonoid, and polyphenol metabolism